Oxidative Phosphorylation in an organism or community that the file does not name
Subsystem of D_piger (behzadk/ParaGEM), a genome-scale metabolic model of an organism or community that the file does not name. It holds 8 reactions and 5 genes.
The model file names no subsystems; reactions are grouped by the subsystem or pathway that their identifiers have in BiGG, VMH, KEGG or MetaCyc, so a group may be only a fragment of its pathway.

reaction | equation | compartment | EC | gene rule | PMID
ATPS4rpp: ATP synthase (four protons for one ATP) (periplasm) | ADP [cytosol] + Phosphate [cytosol] + 4 H+ [periplasm] -> ATP [cytosol] + 3 H+ [cytosol] + H2O [cytosol] | several | 3.6.3.14 | - | -
FDH2: Formate dehydrogenase (quinone-8: 2 protons) | Formate [cytosol] + 3 H+ [cytosol] + Ubiquinone-8 [cytosol] -> CO2 [cytosol] + Ubiquinol-8 [cytosol] + 2 H+ [extracellular space] | several | 1.2.2.1 | EEB34440_1 | -
HYD3pp: Hydrogenase (Demethylmenaquinone-8: 2 protons) (periplasm) | 2-Demethylmenaquinone 8 [cytosol] + 2 H+ [cytosol] + H2 [cytosol] -> 2-Demethylmenaquinol 8 [cytosol] + 2 H+ [periplasm] | several | 1.18.99.1 | - | -
L_LACD2: L-Lactate dehydrogenase (ubiquinone) | L-Lactate + Ubiquinone-8 -> Pyruvate + Ubiquinol-8 | cytosol | 1.1.2.3 | EEB32154_1 | -
L_LACD3: L-Lactate dehydrogenase (menaquinone) | L-Lactate + Menaquinone 8 -> Menaquinol 8 + Pyruvate | cytosol | 1.1.2.3 | EEB32154_1 | -
NADH10: NADH dehydrogenase (menaquinone-8 & 0 protons) | H+ + Menaquinone 8 + NADH -> Menaquinol 8 + NAD+ | cytosol | - | EEB34108_1 | -
NADPHQR3: NADPH Quinone Reductase (Menaquinone-8) | H+ + Menaquinone 8 + NADPH -> Menaquinol 8 + NADP+ | cytosol | - | EEB34108_1 | -
TRDR: Thioredoxin reductase (NADPH) | H+ + NADPH + Oxidized thioredoxin -> NADP+ + Reduced thioredoxin | cytosol | 1.8.1.9 | EEB32563_1 or EEB34057_1 | -